AGORA2 Streptococcus mutans W6: Reactions with no subsystem
Organism: Streptococcus mutans W6
9 reactions and 13 genes.

reaction | equation | compartment | EC | gene rule | PMID
ATP synthase (four protons for one ATP) | ADP [cytosol] + 4 proton [extracellular space] + hydrogenphosphate [cytosol] -> ATP [cytosol] + Water [cytosol] + 3 proton [cytosol] | several | 3.6.3.14 | SMU78_RS04785 and unknown genes and SMU78_RS04790 and SMU78_RS04780 and unknown gene and (SMU78_RS04795 or I6L88_RS02085 [WP_002262939.1]) and SMU78_RS04775 | -
cytochrome oxidase bd (ubiquinol-8: 2 protons) | 2 proton [cytosol] + 0.5 O2 [cytosol] + Ubiquinol-8 [cytosol] -> Water [cytosol] + 2 proton [extracellular space] + Ubiquinone-8 [cytosol] | several | 1.10.3.14 | unknown genes and SMU78_RS07500 and unknown genes and SMU78_RS07495 | -
Fe2 NAD oxidoreductase | 2 Fe2+ + proton + Nicotinamide adenine dinucleotide <-> 2 Fe3+ + Nicotinamide adenine dinucleotide - reduced | cytosol | - | SMU78_RS05575 | -
bio1 | 0.0079397 10-Formyltetrahydrofolate + 0.0079397 2-Demethylmenaquinone 8 + 0.0079397 5-Methyltetrahydrofolate + 0.0079397 acyl carrier protein + 0.0018061 Peptidoglycan polymer (n subunits) + 0.0079397 Adenosylcobalamin + 0.0018061 Anteisoheptadecanoyllipoteichoic acid (n=24), linked, unsubstituted + 0.0018061 Anteisoheptadecanoyllipoteichoic acid (n=24), linked, N-acetyl-D-glucosamine + 0.0018061 Anteisoheptadecanoyllipoteichoic acid (n=24), linked, D-alanine substituted + 0.0018061 Anteisoheptadecanoyllipoteichoic acid (n=24), linked, glucose substituted + 0.26756 L-alanine + 0.0079397 S-Adenosyl-L-methionine + 0.1934 L-arginine + 0.14833 L-asparagine + 0.14833 L-aspartate + 41.2914 ATP + 0.0079397 calcium(2+) + 0.0079397 Chloride + 0.0085871 cardiolipin (tetraoctadecanoyl, n-C18:0) + 0.0085871 cardiolipin (14-methyl-hexadecanoyl, anteiso-C17) + 0.0085871 cardiolipin (15-methyl-hexadecanoyl, iso-C17) + 0.0079397 Coenzyme A + 0.0079397 Co2+ + 0.026124 CTP + 0.0079397 Cu2+ + 0.056954 L-cysteine + 0.01704 dATP + 0.009837 dCTP + 0.009837 dGTP + DNA replication + 0.01704 dTTP + 0.0079397 Flavin adenine dinucleotide oxidized + 0.0079397 Fe2+ + 0.0079397 Fe3+ + 0.261 L-glutamine + 0.261 L-glutamate + 0.40933 Glycine + 0.0018061 glycerol teichoic acid (n=45), linked, unsubstituted + 0.0018061 glycerol teichoic acid (n=45), linked, D-ala substituted + 0.0018061 glycerol teichoic acid (n=45), linked, glucose substituted + 0.0079397 Reduced glutathione + 0.042403 GTP + 41.257 proton + 0.081948 L-histidine + 0.0018061 Isoheptadecanoyllipoteichoic acid (n=24), linked, unsubstituted + 0.0018061 Isoheptadecanoyllipoteichoic acid (n=24), linked, N-acetyl-D-glucosamine + 0.0018061 Isoheptadecanoyllipoteichoic acid (n=24), linked, D-alanine substituted + 0.0018061 Isoheptadecanoyllipoteichoic acid (n=24), linked, glucose substituted + 0.27043 L-isoleucine + 0.0079397 potassium + 0.34746 L-leucine + 0.3237 L-lysine + 0.1135 L-methionine + 0.0079397 magnesium + 0.0079397 Mn2+ + 0.0079397 Menaquinone 8 + 0.0079397 Nicotinamide adenine dinucleotide + 0.0079397 Nicotinamide adenine dinucleotide phosphate + 0.0085871 phosphatidylethanolamine (dioctadecanoyl, n-C18:0) + 0.0085871 Phosphatidylethanolamine (14-methyl-hexadecanoyl, anteiso-C17) + 0.0085871 Phosphatidylethanolamine (15-methyl-hexadecanoyl, iso-C17) + 0.0085871 Phosphatidylglycerol (dioctadecanoyl, n-C18:0) + 0.0085871 Phosphatidylglycerol (14-methyl-hexadecanoyl, anteiso-C17) + 0.0085871 Phosphatidylglycerol (15-methyl-hexadecanoyl, iso-C17) + 0.17619 L-phenylalanine + 0.0079397 Protoheme + 0.16103 L-proline + Protein biosynthesis + 0.0079397 Putrescine + 0.0079397 Pyridoxal 5-phosphate + 0.0079397 Ubiquinone-8 + 0.0079397 Riboflavin + RNA transcription + 0.21675 L-serine + 0.0079397 Siroheme + 0.0079397 sulfate + 0.0079397 Spermidine + 0.0018061 Stearoyllipoteichoic acid (n=24), linked, unsubstituted + 0.0018061 Stearoyllipoteichoic acid (n=24), linked, N-acetyl-D-glucosamine + 0.0018061 Stearoyllipoteichoic acid (n=24), linked, D-alanine substituted + 0.0018061 Stearoyllipoteichoic acid (n=24), linked, glucose substituted + 0.0018061 minor teichoic acid (acetylgalactosamine glucose phosphate, n=30) + 0.0079397 5,6,7,8-Tetrahydrofolate + 0.0079397 Thiamine diphosphate + 0.18684 L-threonine + 0.054496 L-tryptophan + 0.11104 L-tyrosine + 0.0018061 Undecaprenyl diphosphate + 0.028225 UTP + 0.30772 L-valine + 0.0079397 Zinc -> 0.0072242 Peptidoglycan polymer (n-1 subunits) + 41.257 ADP + 0.0079397 apoprotein + Produced biomass + 0.0079397 Cobinamide + 0.0079397 5,6-Dimethylbenzimidazole + 45.354 Water + 41.2491 hydrogenphosphate + 0.1849 Diphosphate | cytosol | - | - | -
flavin reductase (NAD) | proton + Nicotinamide adenine dinucleotide - reduced + Riboflavin -> Nicotinamide adenine dinucleotide + Reduced riboflavin | cytosol | 1.5.1.36, 1.5.1.41 | SMU78_RS00605 | -
ferredoxin oxidoreductase | Reduced ferredoxin + Nicotinamide adenine dinucleotide phosphate <-> Oxidized ferredoxin + proton + Nicotinamide adenine dinucleotide phosphate - reduced | cytosol | 1.18.1.2 | WP_002267229.1 | -
NADH dehydrogenase (menaquinone-8 & 0 protons) | proton + Menaquinone 8 + Nicotinamide adenine dinucleotide - reduced -> Menaquinol 8 + Nicotinamide adenine dinucleotide | cytosol | 1.6.5.3 | WP_002277621.1 or WP_012997926.1 | -
NADH dehydrogenase (ubiquinone-8 ) | proton + Nicotinamide adenine dinucleotide - reduced + Ubiquinone-8 -> Nicotinamide adenine dinucleotide + Ubiquinol-8 | cytosol | 1.6.5.3 | WP_012997926.1 or WP_002277621.1 | -
NADH dehydrogenase (demethylmenaquinone-8 & 0 protons) | 2-Demethylmenaquinone 8 + proton + Nicotinamide adenine dinucleotide - reduced -> 2-Demethylmenaquinol 8 + Nicotinamide adenine dinucleotide | cytosol | 1.6.5.3 | WP_002277621.1 or WP_012997926.1 | -

Genes: SMU78_RS04785, SMU78_RS04790, SMU78_RS04780, SMU78_RS04795, I6L88_RS02085, SMU78_RS04775, SMU78_RS07500, SMU78_RS07495, SMU78_RS05575, SMU78_RS00605, WP_002267229.1, WP_002277621.1, WP_012997926.1